P_copri_DSM18205 (cumbof/muODE): PWY-8275
Organism: an organism or community that the file does not name
3 reactions.

reaction | equation | compartment | EC | gene rule | PMID
pyruvate ferredoxin oxidoreductase | H+ + CO2 + Acetyl-CoA + 2 Reducedferredoxin <=> Pyruvate + CoA + 2 Oxidizedferredoxin | cytosol | 1.2.7.1 | - | -
PDH2 | 2 H+ + Pyruvate + FMN + CoA => CO2 + Acetyl-CoA + FMNH2 | cytosol | 1.2.7.1 | - | -
2-oxobutanoate:ferredoxin 2-oxidoreductase (CoA-propionylating) | CoA + 2-Oxobutyrate + 2 Oxidizedferredoxin => H+ + CO2 + Propionyl-CoA + 2 Reducedferredoxin | cytosol | 1.2.7.1 | - | -